Oribacterium_sp._P6A1_[OrispP6A1_FD]-draft (thh32/MiMiC2): glucosinolate biosynthesis from dihomomethionine
Organism: Oribacterium sp. P6A1
7 reactions and 4 genes.

reaction | equation | compartment | EC | gene rule | PMID
rxn00566_c0: L-Cysteine hydrogen-sulfide-lyase (deaminating; pyruvate-forming) | H2O + L-Cysteine → H+ + NH3 + Pyruvate + H2S | cytosol | 4.4.1.1, 4.2.1.15 | scaffold00001_21183_19894 or scaffold00010_11908_10769 or scaffold00010_40759_39485 or scaffold00010_13127_11967 | -
rxn01735_c0: L-Cystine L-Cysteine-lyase (deaminating) | H2O + L-Cystine ⇌ NH3 + Pyruvate + Thiocysteine | cytosol | 4.4.1.1, 4.2.1.15 | scaffold00001_21183_19894 or scaffold00010_11908_10769 or scaffold00010_40759_39485 or scaffold00010_13127_11967 | -
rxn00950_c0: Cystathionine L-homocysteine-lyase (deaminating) | H2O + Cystathionine → NH3 + Pyruvate + Homocysteine | cytosol | 4.4.1.13, 4.4.1.6, 4.4.1.8 | scaffold00010_13127_11967 | -
rxn03379_c0: Selenocystathionine L-homocysteine-lyase (deaminating) | H2O + Selenocystathionine → NH3 + Pyruvate + Selenohomocysteine | cytosol | 4.4.1.13, 4.4.1.6, 4.4.1.8 | scaffold00010_13127_11967 | -
rxn06282_c0: S-Alkyl-L-cysteine alkylthiol-lyase (deaminating) | H2O + H+ + S-Alkyl-L-cysteine → NH3 + Pyruvate + Alkyl thiol | cytosol | 4.4.1.13, 4.4.1.6, 4.4.1.8 | scaffold00010_13127_11967 | -
rxn06404_c0: RS-CH2-CH(NH3+)COO- thiol-lyase (deaminating) | H2O + H+ + S-Aryl-L-cysteine → NH3 + Pyruvate + RSH | cytosol | 4.4.1.13, 4.4.1.6, 4.4.1.8 | scaffold00010_13127_11967 | -
rxn15166_c0: L-cystathionine L-homocysteine-lyase (deaminating; pyruvate-forming) | H2O + (2R)-2-azaniumyl-4-{[(2R)-2-azaniumyl-2-carboxylatoethyl]sulfanyl}butanoate → NH3 + Pyruvate + Homocysteine | cytosol | 4.4.1.13, 4.4.1.6, 4.4.1.8 | scaffold00010_13127_11967 | -

Genes: scaffold00001_21183_19894, scaffold00010_11908_10769, scaffold00010_40759_39485, scaffold00010_13127_11967